Riboflavin metabolism - Methylomonas sp. EFPC1
KEGG pathway meep00740
Organism: Methylomonas sp. EFPC1 (Prokaryotes > Bacteria > other Gammaproteobacteria > Methylomonas)
Projected from a reference pathway through KEGG orthologs, so not all of it need apply to this organism.
Only part of this genome's gene assignments is listed here.
Class: Metabolism > Metabolism of cofactors and vitamins

Reactions:
- GTP => 2,5-Diamino-6-(5-phospho-D-ribosylamino)pyrimidin-4(3H)-one. GTP + 4 H2O <=> Formate + 2,5-Diamino-6-(5-phospho-D-ribosylamino)pyrimidin-4(3H)-one + 2 Orthophosphate (R00425, EC 3.5.4.25). Catalysed by GTP cyclohydrolase II: ribA (JWZ98_22325); 3,4-dihydroxy 2-butanone 4-phosphate synthase / GTP cyclohydrolase II: ribB (JWZ98_11085).
- 2,5-Diamino-6-(5-phospho-D-ribosylamino)pyrimidin-4(3H)-one => 5-Amino-6-(5'-phosphoribosylamino)uracil. 2,5-Diamino-6-(5-phospho-D-ribosylamino)pyrimidin-4(3H)-one + H2O <=> 5-Amino-6-(5'-phosphoribosylamino)uracil + Ammonia (R03459, EC 3.5.4.26). Catalysed by diaminohydroxyphosphoribosylaminopyrimidine deaminase / 5-amino-6-(5-phosphoribosylamino)uracil reductase: ribD (JWZ98_11070).
- 5-Amino-6-(5'-phosphoribosylamino)uracil => 5-Amino-6-(5'-phospho-D-ribitylamino)uracil. 5-Amino-6-(5'-phospho-D-ribitylamino)uracil + NADP+ <=> 5-Amino-6-(5'-phosphoribosylamino)uracil + NADPH + H+ (R03458, EC 1.1.1.193). Catalysed by diaminohydroxyphosphoribosylaminopyrimidine deaminase / 5-amino-6-(5-phosphoribosylamino)uracil reductase: ribD.
- D-Ribulose 5-phosphate => L-3,4-Dihydroxybutan-2-one 4-phosphate. D-Ribulose 5-phosphate <=> L-3,4-Dihydroxybutan-2-one 4-phosphate + Formate (R07281, EC 4.1.99.12). Catalysed by 3,4-dihydroxy 2-butanone 4-phosphate synthase / GTP cyclohydrolase II: ribB.
- 5-Amino-6-(1-D-ribitylamino)uracil + L-3,4-Dihydroxybutan-2-one 4-phosphate => 6,7-Dimethyl-8-(D-ribityl)lumazine. 5-Amino-6-(1-D-ribitylamino)uracil + L-3,4-Dihydroxybutan-2-one 4-phosphate <=> 6,7-Dimethyl-8-(D-ribityl)lumazine + 2 H2O + Orthophosphate (R04457, EC 2.5.1.78). Catalysed by 6,7-dimethyl-8-ribityllumazine synthase: ribE (JWZ98_11090).
- Reduced FMN => Dimethylbenzimidazole. Reduced FMN + Oxygen <=> Dimethylbenzimidazole + D-Erythrose 4-phosphate + H2O (R09083, EC 1.13.11.79). Catalysed by 5,6-dimethylbenzimidazole synthase: bluB (JWZ98_21735).
